Carbohydrate Metabolism in an organism or community that the file does not name
Subsystem of SRR9222406.asm1 (Gibbons-Lab/2021_microbiome_course_data), a genome-scale metabolic model of an organism or community that the file does not name. It holds 16 reactions and 12 genes.
The model file names no subsystems; reactions are grouped by the subsystem or pathway that their identifiers have in BiGG, VMH, KEGG or MetaCyc, so a group may be only a fragment of its pathway.

1. 6-phospho-beta-galactosidase (6PGALSZ_1)
   H2O + Lactose-6-phosphate ⇌ D-Galactose 6-phosphate + Beta-D-Glucose  (cytosol)
   Genes: k141_750_51

2. ATP D-glucose 6-phosphotransferase (GLCBPP)
   ATP + Beta-D-Glucose → ADP + Beta D glucose 6 phosphate + H+  (cytosol)
   Genes: k141_42_7

3. Alpha-D-Glucose 1-epimerase (GLCE)
   D-Glucose ⇌ Beta-D-Glucose  (cytosol)

4. Arbutin 6-phosphate glucohydrolase (AB6PGH_1)
   Arbutin 6-phosphate + H2O → Beta D glucose 6 phosphate + Hydroquinone  (cytosol)
   Genes: k141_750_51

5. Acetolactate decarboxylase (ACLDC), EC 4.1.1.5
   (S)-2-Acetolactate + H+ → R Acetoin + CO2  (cytosol)
   Genes: k141_182_31

6. Acetate CoA ligase AMP-forming (ACOAM)
   Acetate + ATP → Acetyl adenylate + Diphosphate  (cytosol)
   Genes: k141_478_197

7. Acetyl adenylate CoA ligase AMP-forming (AACLAM)
   Acetyl adenylate + CoA ⇌ Acetyl-CoA + AMP  (cytosol)
   Genes: k141_478_197

8. N-acetyl-D-mannosamine kinase (AMANK_1)
   N-Acetyl-D-mannosamine + ATP → N-Acetyl-D-mannosamine 6-phosphate + ADP + H+  (cytosol)
   Genes: k141_779_20

9. Catechol oxygen 2 3-oxidoreductasedecyclizing (CO23OC)
   Catechol + O2 → 2-Hydroxymuconate semialdehyde  (cytosol)
   Genes: k141_481_19

10. Gluconokinase (GNK_1)
   ATP + D-Gluconate → 6-Phospho-D-gluconate + ADP + H+  (cytosol)
   Genes: k141_182_35

11. Aldose 1-epimerase (GalMr), EC 5.1.3.3
   Alpha D-glucose ⇌ D-Glucose  (cytosol)
   Genes: k141_243_163

12. Hexokinase (D-glucose:ATP) (HEX1_1)
   ATP + D-Glucose → ADP + D-Glucose 6-phosphate + H+  (cytosol)
   Genes: k141_42_7

13. Hexokinase (D-fructose:ATP) (HEX7_1)
   ATP + D-Fructose → ADP + D-Fructose 6-phosphate + H+  (cytosol)
   Genes: k141_74_66

14. NAD synthase (nh3) (NADS1_1)
   ATP + Deamino-NAD+ + Ammonium → AMP + NAD+ + Diphosphate + H+  (cytosol)
   Genes: k141_182_70

15. Phosphoglycolate phosphatase (PGLYCP_1)
   2-Phosphoglycolate + H2O → Glycolate + Phosphate  (cytosol)
   Genes: k141_54_17 or k141_672_3

16. Ribokinase reversible (RBK2)
   ATP + D-Ribose → ADP + Alpha-D-Ribose 5-phosphate + H+  (cytosol)
   Genes: k141_74_66

Genes: k141_750_51, k141_478_197, k141_182_31, k141_779_20, k141_481_19, k141_42_7, k141_182_35, k141_243_163, k141_74_66, k141_182_70, k141_54_17, k141_672_3